FOLATE-SYN-GS1 in an organism or community that the file does not name
Subsystem of BT (cumbof/muODE), a genome-scale metabolic model of an organism or community that the file does not name. It holds 21 reactions and 9 genes.

reaction | equation | compartment | EC | gene rule | PMID
rxn00299_c0: GTP 7,8-8,9-dihydrolase | H2O + GTP -> 2 H+ + Formate + 7,8-Dihydroneopterin 3'-triphosphate | cytosol | 3.5.4.16 | CP092641_1_1826 | -
rxn03419_c0: formamidopyrimidine nucleoside triphosphate amidohydrolase | H2O + Formamidopyrimidine nucleoside triphosphate <-> H+ + Formate + 2,5-Diaminopyrimidine nucleoside triphosphate | cytosol | 3.5.4.16 | CP092641_1_1826 | -
rxn03421_c0: 2,5-Diaminopyrimidine nucleoside triphosphate mutase | 2,5-Diaminopyrimidine nucleoside triphosphate <-> 2,5-Diamino-6-(5'-triphosphoryl-3',4'-trihydroxy-2'-oxopentyl)- amino-4-oxopyrimidine | cytosol | 3.5.4.16 | CP092641_1_1826 | -
rxn03174_c0: 2-Amino-4-hydroxy-6-(erythro-1,2,3-trihydroxypropyl) dihydropteridine triphosphate hydrolase | 2,5-Diamino-6-(5'-triphosphoryl-3',4'-trihydroxy-2'-oxopentyl)- amino-4-oxopyrimidine -> H2O + 7,8-Dihydroneopterin 3'-triphosphate | cytosol | 3.5.4.16 | CP092641_1_1826 | -
rxn03167_c0: 2-Amino-4-hydroxy-6-(erythro-1,2,3-trihydroxypropyl) dihydropteridine triphosphate phosphohydrolase (alkaline optimum) | 3 H2O + 7,8-Dihydroneopterin 3'-triphosphate -> 2 H+ + 3 Phosphate + Dihydroneopterin | cytosol | 3.1.3.2, 3.1.3.1 | CP092641_1_1536 or CP092641_1_2269 or CP092641_1_4621 or CP092641_1_607 or CP092641_1_888 | -
rxn02504_c0: 2-amino-4-hydroxy-6-(D-erythro-1,2,3-trihydroxypropyl)-7,8-dihydropteridine glycolaldehyde-lyase | Dihydroneopterin -> Glycolaldehyde + 6-hydroxymethyl dihydropterin | cytosol | 4.1.2.25 | - | -
rxn02200_c0: 2-amino-4-hydroxy-6-hydroxymethyl-7,8-dihydropteridine:4-aminobenzoate 2-amino-4-hydroxydihydropteridine-6-methenyltransferase | ABEE + 6-hydroxymethyl dihydropterin -> H2O + Dihydropteroate | cytosol | 2.5.1.15 | CP092641_1_1534 | -
rxn01603_c0: 7,8-dihydropteroate:L-glutamate ligase (ADP-forming) | ATP + L-Glutamate + Dihydropteroate -> H+ + ADP + Phosphate + Dihydrofolate | cytosol | 6.3.2.12 | CP092641_1_4067 | -
rxn00684_c0: 5,6,7,8-Tetrahydrofolate:NAD+ oxidoreductase | NAD + Tetrahydrofolate <-> H+ + NADH + Dihydrofolate | cytosol | 1.5.1.3 | CP092641_1_1826 or CP092641_1_4797 | -
rxn00686_c0: 5,6,7,8-Tetrahydrofolate:NADP+ oxidoreductase | NADP + Tetrahydrofolate <-> H+ + NADPH + Dihydrofolate | cytosol | 1.5.1.3 | CP092641_1_1826 or CP092641_1_4797 | -
rxn01601_c0: Dihydrofolate:NAD+ oxidoreductase | NAD + Dihydrofolate <-> H+ + NADH + Folate | cytosol | 1.5.1.3 | CP092641_1_1826 or CP092641_1_4797 | -
rxn01602_c0: Dihydrofolate:NADP+ oxidoreductase | H+ + NADPH + Folate -> NADP + Dihydrofolate | cytosol | 1.5.1.3 | CP092641_1_1826 or CP092641_1_4797 | -
rxn12649_c0: 5,6,7,8-tetrahydrofolate:NADP+ oxidoreductase | 2 H+ + 2 NADPH + Folate -> 2 NADP + Tetrahydrofolate | cytosol | 1.5.1.3 | CP092641_1_1826 or CP092641_1_4797 | -
rxn14120_c0: 5,6,7,8-Tetrahydrofolate:NAD+ oxidoreductase | 2 H+ + 2 NADH + Folate -> 2 NAD + Tetrahydrofolate | cytosol | 1.5.1.3 | CP092641_1_1826 or CP092641_1_4797 | -
rxn00302_c0: GTP 8,9-hydrolase | H2O + GTP -> H+ + Formamidopyrimidine nucleoside triphosphate | cytosol | 3.5.4.16 | CP092641_1_1826 | -
rxn00743_c0: Glycerone phosphate phosphohydrolase (alkaline optimum) | H2O + Glycerone-phosphate -> Phosphate + Glycerone | cytosol | 3.1.3.2, 3.1.3.1 | CP092641_1_1536 or CP092641_1_2269 or CP092641_1_4621 or CP092641_1_607 or CP092641_1_888 | -
rxn01210_c0: 10-Formyltetrahydrofolate:L-glutamate ligase (ADP-forming) | ATP + L-Glutamate + 10-Formyltetrahydrofolate -> H+ + ADP + Phosphate + 10-Formyl-THF-L-glutamate | cytosol | 6.3.2.12 | CP092641_1_4067 | -
rxn01539_c0: thiamin monophosphate phosphohydrolase | H2O + Thiamine phosphate -> Phosphate + Thiamin | cytosol | 3.1.3.2, 3.1.3.1 | CP092641_1_1536 or CP092641_1_2269 or CP092641_1_4621 or CP092641_1_607 or CP092641_1_888 | -
rxn02166_c0: 4-Nitrophenyl phosphate phosphohydrolase | H2O + 4-Nitrophenyl phosphate -> Phosphate + PNP | cytosol | 3.1.3.2, 3.1.3.1 | CP092641_1_1536 or CP092641_1_2269 or CP092641_1_4621 or CP092641_1_607 or CP092641_1_888 | -
rxn02201_c0: 2-amino-4-hydroxy-6-hydroxymethyl-7,8-dihydropteridine-diphosphate:4-aminobenzoate 2-amino-4-hydroxydihydropteridine-6-methenyltransferase | ABEE + 2-Amino-4-hydroxy-6-hydroxymethyl-7-8-dihydropteridinediphosphate -> H+ + PPi + Dihydropteroate | cytosol | 2.5.1.15 | CP092641_1_1534 | -
rxn25123_c0: alkaline phosphatase | H2O + ethylphosphate -> Phosphate + Ethanol | cytosol | 3.1.3.2, 3.1.3.1 | CP092641_1_1536 or CP092641_1_2269 or CP092641_1_4621 or CP092641_1_607 or CP092641_1_888 | -

Genes: CP092641_1_1826, CP092641_1_4797, CP092641_1_1536, CP092641_1_2269, CP092641_1_4621, CP092641_1_607, CP092641_1_888, CP092641_1_4067, CP092641_1_1534